Cardiolipin Biosynthesis CL(18:4(6Z,9Z,12Z,15Z)/22:5(4Z,7Z,10Z,13Z,16Z)/14:0/22:5(7Z,10Z,13Z,16Z,19Z)) (SMP0661025)

Organism: Rattus norvegicus
Category: Metabolite Pathway / Metabolic

Summary:
Cardiolipin (CL) is an important component of the inner mitochondrial membrane where it constitutes about 20% of the total lipid composition. It is essential for the optimal function of numerous enzymes that are involved in mitochondrial energy metabolism (Wikipedia). Cardiolipin biosynthesis occurs mainly in the mitochondria, but there also exists an alternative synthesis route for CDP-diacylglycerol that takes place in the endoplasmic reticulum. This second route may supplement this pathway. All membrane-localized enzymes are coloured dark green in the image. First, dihydroxyacetone phosphate (or glycerone phosphate) from glycolysis is used by the cytosolic enzyme glycerol-3-phosphate dehydrogenase [NAD(+)] to synthesize sn-glycerol 3-phosphate. Second, the mitochondrial outer membrane enzyme glycerol-3-phosphate acyltransferase esterifies an acyl-group to the sn-1 position of sn-glycerol 3-phosphate to form 1-acyl-sn-glycerol 3-phosphate (lysophosphatidic acid or LPA). Third, the enzyme 1-acyl-sn-glycerol-3-phosphate acyltransferase converts LPA into phosphatidic acid (PA or 1,2-diacyl-sn-glycerol 3-phosphate) by esterifying an acyl-group to the sn-2 position of the glycerol backbone. PA is then transferred to the inner mitochondrial membrane to continue cardiolipin synthesis. Fourth, magnesium-dependent phosphatidate cytidylyltransferase catalyzes the conversion of PA into CDP-diacylglycerol. Fifth, CDP-diacylglycerol--glycerol-3-phosphate 3-phosphatidyltransferase synthesizes phosphatidylglycerophosphate (PGP). Sixth, phosphatidylglycerophosphatase and protein-tyrosine phosphatase dephosphorylates PGP to form phosphatidylglycerol (PG). Last, cardiolipin synthase catalyzes the synthesis of cardiolipin by transferring a phosphatidyl group from a second CDP-diacylglycerol to PG. It requires a divalent metal cation cofactor.

References:
PMID 15057822, PMID 22673903, PMID 15489334, PMID 15632090